Methanothermobacter_A_sp_ (MetabioinfomicsLab/Sanguineti_2025_code): seed.pwy362
Organism: an organism or community that the file does not name
3 reactions and 1 gene.

1. Cytosine aminohydrolase, EC 3.5.4.1
   H+ + H2O + Cytosine -> NH3 + Uracil  (cytosol)
   Genes: mca_mca_bin_63425_contig_76479_2124_3569

2. 5-Methylcytosine aminohydrolase, EC 3.5.4.1
   H+ + H2O + 5-Methylcytosine -> NH3 + Thymine  (cytosol)
   Genes: mca_mca_bin_63425_contig_76479_2124_3569

3. Creatinine iminohydrolase, EC 3.5.4.1
   H+ + H2O + Creatinine -> NH3 + N-Methylhydantoin  (cytosol)
   Genes: mca_mca_bin_63425_contig_76479_2124_3569